Pathway: Histidine metabolism - Psychrobacter sp. KH172YL61
KEGG pathway pky00340
Organism: Psychrobacter sp. KH172YL61 (Prokaryotes > Bacteria > other Gammaproteobacteria > Psychrobacter)
Genes are placed on KEGG's reference pathway by orthology. The organism may not use every step.
Class: Metabolism > Amino acid metabolism

Histidine degradation, histidine => N-formiminoglutamate => glutamate (module M00045, complete in this genome)
1) L-Histidine => Urocanate. L-Histidine <=> Urocanate + Ammonia (R01168, EC 4.3.1.3). Catalysed by histidine ammonia-lyase: hutH (PKHYL_08500).
2) Urocanate => 4-Imidazolone-5-propanoate. 4-Imidazolone-5-propanoate <=> Urocanate + H2O (R02914, EC 4.2.1.49). Catalysed by urocanate hydratase: PKHYL_08510.
3) 4-Imidazolone-5-propanoate => N-Formimino-L-glutamate. 4-Imidazolone-5-propanoate + H2O <=> N-Formimino-L-glutamate (R02288, EC 3.5.2.7). Catalysed by imidazolonepropionase: PKHYL_08480.
4) N-Formimino-L-glutamate => N-Formyl-L-glutamate. Reaction R02286. No gene is listed for this step.
5) N-Formyl-L-glutamate => L-Glutamate. Reaction R00525. No gene is listed for this step.
- Alternative to steps 4-5: N-Formimino-L-glutamate => L-Glutamate. N-Formimino-L-glutamate + H2O <=> L-Glutamate + Formamide (R02285, EC 3.5.3.8). Catalysed by formiminoglutamase: hutG (PKHYL_08490).

Histidine biosynthesis, PRPP => histidine (module M00026, partly present)
1) 5-Phospho-alpha-D-ribose 1-diphosphate <=> 1-(5-Phospho-D-ribosyl)-ATP. 1-(5-Phospho-D-ribosyl)-ATP + Diphosphate <=> ATP + 5-Phospho-alpha-D-ribose 1-diphosphate (R01071, EC 2.4.2.17). Catalysed by ATP phosphoribosyltransferase: PKHYL_36060; ATP phosphoribosyltransferase regulatory subunit: hisZ (PKHYL_30140).
2) 1-(5-Phospho-D-ribosyl)-ATP => Phosphoribosyl-AMP. 1-(5-Phospho-D-ribosyl)-ATP + H2O <=> Phosphoribosyl-AMP + Diphosphate (R04035, EC 3.6.1.31). Catalysed by phosphoribosyl-AMP cyclohydrolase / phosphoribosyl-ATP pyrophosphohydrolase: hisI (PKHYL_37700).
3) Phosphoribosyl-AMP => 5-(5-Phospho-D-ribosylaminoformimino)-1-(5-phosphoribosyl)-imidazole-4-carboxamide. Phosphoribosyl-AMP + H2O <=> 5-(5-Phospho-D-ribosylaminoformimino)-1-(5-phosphoribosyl)-imidazole-4-carboxamide (R04037, EC 3.5.4.19). Catalysed by phosphoribosyl-AMP cyclohydrolase / phosphoribosyl-ATP pyrophosphohydrolase: hisI.
4) 5-(5-Phospho-D-ribosylaminoformimino)-1-(5-phosphoribosyl)-imidazole-4-carboxamide <=> N-(5'-Phospho-D-1'-ribulosylformimino)-5-amino-1-(5''-phospho-D-ribosyl)-4-imidazolecarboxamide (R04640, EC 5.3.1.16). Catalysed by phosphoribosylformimino-5-aminoimidazole carboxamide ribotide isomerase: hisA (PKHYL_40090).
5) N-(5'-Phospho-D-1'-ribulosylformimino)-5-amino-1-(5''-phospho-D-ribosyl)-4-imidazolecarboxamide => D-erythro-1-(Imidazol-4-yl)glycerol 3-phosphate. N-(5'-Phospho-D-1'-ribulosylformimino)-5-amino-1-(5''-phospho-D-ribosyl)-4-imidazolecarboxamide + L-Glutamine <=> D-erythro-1-(Imidazol-4-yl)glycerol 3-phosphate + 1-(5'-Phosphoribosyl)-5-amino-4-imidazolecarboxamide + L-Glutamate (R04558, EC 4.3.2.10). Catalysed by imidazole glycerol-phosphate synthase subunit HisF: hisF (PKHYL_39480); imidazole glycerol-phosphate synthase subunit HisH: hisH (PKHYL_40380).
6) D-erythro-1-(Imidazol-4-yl)glycerol 3-phosphate => 3-(Imidazol-4-yl)-2-oxopropyl phosphate. D-erythro-1-(Imidazol-4-yl)glycerol 3-phosphate <=> 3-(Imidazol-4-yl)-2-oxopropyl phosphate + H2O (R03457, EC 4.2.1.19). Catalysed by imidazoleglycerol-phosphate dehydratase: PKHYL_40400.
7) 3-(Imidazol-4-yl)-2-oxopropyl phosphate <=> L-Histidinol phosphate. L-Histidinol phosphate + 2-Oxoglutarate <=> 3-(Imidazol-4-yl)-2-oxopropyl phosphate + L-Glutamate (R03243, EC 2.6.1.9). Catalysed by histidinol-phosphate aminotransferase: PKHYL_22130, hisC (PKHYL_36030).
8) L-Histidinol phosphate => L-Histidinol. Reaction R03013. No gene is listed for this step.
9) L-Histidinol => L-Histidinal. L-Histidinol + NAD+ <=> L-Histidinal + NADH + H+ (R03012, EC 1.1.1.23). Catalysed by histidinol dehydrogenase: PKHYL_36040.
10) L-Histidinal => L-Histidine. L-Histidinal + H2O + NAD+ <=> L-Histidine + NADH + H+ (R01163, EC 1.1.1.23). Catalysed by histidinol dehydrogenase: PKHYL_36040.

Further reactions
- L-Glutamate + L-Cysteine => gamma-L-Glutamyl-L-cysteine. ATP + L-Glutamate + L-Cysteine <=> ADP + Orthophosphate + gamma-L-Glutamyl-L-cysteine (R00894, EC 6.3.2.2). Catalysed by glutamate---cysteine ligase: PKHYL_00700.
- Imidazole-4-acetaldehyde => Imidazole-4-acetate. Imidazole-4-acetaldehyde + NAD+ + H2O <=> Imidazole-4-acetate + NADH + H+ (R04065, EC 1.2.1.3). Catalysed by aldehyde dehydrogenase (NAD+): PKHYL_17100.

Modules complete in this genome
- Histidine degradation, histidine => N-formiminoglutamate => glutamate (M00045)
